A KEGG organism pathway
Organism: Allostella vacuolata (Prokaryotes > Bacteria > Alphaproteobacteria > Allostella) (part 8 of 9)
Derived from the reference map by orthology, which does not show that the pathway is active here.

Further reactions
- Nicotinate D-ribonucleotide <=> Deamino-NAD+. Deamino-NAD+ + H2O <=> AMP + Nicotinate D-ribonucleotide (R03004, EC 3.6.1.22, 3.6.1.9). Catalysed by NAD+ diphosphatase: STVA_52060; nucleoside triphosphate diphosphatase: STVA_29470.
- Nicotinate D-ribonucleotide <=> Nicotinate D-ribonucleoside. Nicotinate D-ribonucleotide + H2O <=> Nicotinate D-ribonucleoside + Orthophosphate (R03346, EC 3.1.3.5). Catalysed by 5'/3'-nucleotidase: surE.
- NAD+ <=> NADP+. ATP + NAD+ <=> ADP + NADP+ (R00104, EC 2.7.1.23). Catalysed by NAD+ kinase: nadK (STVA_21860).
- NAD+ <=> Nicotinamide. NAD+ + Histone N6-acetyl-L-lysine + H2O <=> Nicotinamide + Histone-L-lysine + O-Acetyl-ADP-ribose + H+ (R10633, EC 2.3.1.286). Catalysed by NAD-dependent protein deacetylase/lipoamidase: cobB (STVA_06220).
- NAD+ <=> Nicotinamide. NAD+ + Protein N6-acetyl-L-lysine + H2O <=> Nicotinamide + Protein lysine + O-Acetyl-ADP-ribose + H+ (R10634, EC 2.3.1.286). Catalysed by NAD-dependent protein deacetylase/lipoamidase: cobB.
- NAD+ <=> NADP+. NADPH + NAD+ + H+ <=> NADP+ + NADH + H+ (R13176, EC 7.1.1.1). Catalysed by proton-translocating NAD(P)+ transhydrogenase subunit alpha: pntA (STVA_45670), pntAB (STVA_45680); proton-translocating NAD(P)+ transhydrogenase subunit beta: pntB (STVA_45690).
- dGDP <=> dGTP. dGTP + Pyruvate <=> dGDP + Phosphoenolpyruvate (R01858, EC 2.7.1.40). Catalysed by pyruvate kinase: STVA_12660.
- dGDP <=> dGMP. ATP + dGMP <=> ADP + dGDP (R02090, EC 2.7.4.8). Catalysed by guanylate kinase: gmk.
- dCDP <=> dCMP. ATP + dCMP <=> ADP + dCDP (R01665, EC 2.7.4.25). Catalysed by CMP/dCMP kinase: cmk.
- Links Enzyme N6-(lipoyl)lysine + 4-Methyl-2-oxopentanoate and [Dihydrolipoyllysine-residue (2-methylpropanoyl)transferase] S-(3-methylbutanoyl)dihydrolipoyllysine. 4-Methyl-2-oxopentanoate + Enzyme N6-(lipoyl)lysine <=> [Dihydrolipoyllysine-residue (2-methylpropanoyl)transferase] S-(3-methylbutanoyl)dihydrolipoyllysine + CO2 (R01702, EC 1.2.4.4). Catalysed by 2-oxoisovalerate dehydrogenase E1 component subunit alpha: bkdAa; 2-oxoisovalerate dehydrogenase E1 component subunit beta: STVA_35210.
- L-Alanine <=> Pyruvate. L-Alanine + NAD+ + H2O <=> Pyruvate + Ammonia + NADH + H+ (R00396, EC 1.4.1.1). Catalysed by alanine dehydrogenase: STVA_16500.
- L-Alanine <=> D-Alanine (R00401, EC 5.1.1.1). Catalysed by alanine racemase: STVA_11770, STVA_11860, STVA_26750.
- 2,3-Dihydroxytoluene <=> 2-Hydroxy-6-keto-2,4-heptadienoate. 2,3-Dihydroxytoluene + Oxygen <=> 2-Hydroxy-6-keto-2,4-heptadienoate (R04089, EC 1.13.11.2). Catalysed by catechol 2,3-dioxygenase: STVA_42970.
- Formate <=> CO2. Formate + NAD+ <=> H+ + CO2 + NADH (R00519, EC 1.17.1.9). Catalysed by formate dehydrogenase major subunit: fdsA (STVA_04100); formate dehydrogenase iron-sulfur subunit: fdsB (STVA_04090); formate dehydrogenase subunit delta: STVA_04120; formate dehydrogenase subunit gamma: fdsG (STVA_04080).
- Oxalate <=> Oxalyl-CoA. ATP + Oxalate + CoA <=> AMP + Diphosphate + Oxalyl-CoA (R01558, EC 6.2.1.8). Catalysed by oxalate---CoA ligase: STVA_02120.
- 4-Guanidinobutanamide <=> 4-Guanidinobutanoate. 4-Guanidinobutanamide + H2O <=> 4-Guanidinobutanoate + Ammonia (R03180, EC 3.5.1.4). Catalysed by amidase: STVA_01450, bam, STVA_32260, STVA_40750, STVA_44070, STVA_48410, STVA_50230, STVA_52500.
- 4-Guanidinobutanoate <=> 4-Aminobutanoate. 4-Guanidinobutanoate + H2O <=> 4-Aminobutanoate + Urea (R01990, EC 3.5.3.7). Catalysed by guanidinobutyrase: STVA_32710.
- D-Arginine <=> 5-Guanidino-2-oxopentanoate. D-Arginine + 2-Oxo acid <=> 5-Guanidino-2-oxopentanoate + D-Amino acid (R02924, EC 2.6.1.21). Catalysed by D-alanine transaminase: STVA_29390.
- L-Arginine <=> Octopine. Octopine + H2O + Acceptor <=> L-Arginine + Pyruvate + Reduced acceptor (R12707). Catalysed by octopine oxidase subunit A: STVA_38720; octopine oxidase subunit B: STVA_38740.
- Indole <=> L-Tryptophan. L-Serine + Indole <=> L-Tryptophan + H2O (R00674, EC 4.2.1.20). Catalysed by tryptophan synthase alpha chain: trpA; tryptophan synthase beta chain: trpB_2; tryptophan synthase beta chain: trpB_1.
- Pyridoxal phosphate <=> Pyridoxamine phosphate. Pyridoxamine phosphate + H2O + Oxygen <=> Pyridoxal phosphate + Ammonia + Hydrogen peroxide (R00277, EC 1.4.3.5). Catalysed by pyridoxamine 5'-phosphate oxidase: pdxH.
- Pyridoxamine phosphate <=> Pyridoxamine. ATP + Pyridoxamine <=> ADP + Pyridoxamine phosphate (R02493, EC 2.7.1.35). Catalysed by pyridoxine kinase: STVA_01010.
- D-Gluconic acid <=> D-Glucono-1,5-lactone. D-Glucono-1,5-lactone + H2O <=> D-Gluconic acid (R01519, EC 3.1.1.17). Catalysed by gluconolactonase: STVA_00890, STVA_03940, STVA_25200, STVA_26440, STVA_31570, STVA_33240.
- D-Gluconic acid <=> 6-Phospho-D-gluconate. ATP + D-Gluconic acid <=> ADP + 6-Phospho-D-gluconate (R01737, EC 2.7.1.12). Catalysed by gluconokinase: STVA_23480.
- 2-Dehydro-3-deoxy-D-gluconate <=> (4S)-4,6-Dihydroxy-2,5-dioxohexanoate. 2-Dehydro-3-deoxy-D-gluconate + NAD+ <=> (4S)-4,6-Dihydroxy-2,5-dioxohexanoate + NADH + H+ (R01542, EC 1.1.1.127). Catalysed by 2-dehydro-3-deoxy-D-gluconate 5-dehydrogenase: kduD_1 (STVA_00200).
- O-Phospho-L-serine <=> L-Cysteine. O-Phospho-L-serine + Hydrogen sulfide <=> L-Cysteine + Orthophosphate (R07274, EC 2.5.1.47). Catalysed by cysteine synthase: STVA_38510.
- Thiamine <=> 5-(2-Hydroxyethyl)-4-methylthiazole + 4-Amino-5-hydroxymethyl-2-methylpyrimidine. Thiamine + H2O <=> 4-Amino-5-hydroxymethyl-2-methylpyrimidine + 5-(2-Hydroxyethyl)-4-methylthiazole + H+ (R02133, EC 3.5.99.2). Catalysed by thiaminase (transcriptional activator TenA): STVA_01030, STVA_24190.
- 4-Amino-5-aminomethyl-2-methylpyrimidine <=> 4-Amino-5-hydroxymethyl-2-methylpyrimidine. 4-Amino-5-aminomethyl-2-methylpyrimidine + H2O <=> 4-Amino-5-hydroxymethyl-2-methylpyrimidine + Ammonia (R09993, EC 3.5.99.2). Catalysed by thiaminase (transcriptional activator TenA): STVA_01030, STVA_24190.
- Tryptamine <=> Indole-3-acetaldehyde. Tryptamine + H2O + Oxygen <=> Indole-3-acetaldehyde + Ammonia + Hydrogen peroxide (R02173, EC 1.4.3.4). Catalysed by monoamine oxidase: STVA_10270.
- dTTP <=> dTMP. dTTP + H2O <=> dTMP + Diphosphate (R11323, EC 3.6.1.9, 3.6.1.-). Catalysed by nucleoside triphosphate diphosphatase: STVA_29470; nucleoside triphosphate pyrophosphatase: STVA_24380, STVA_53080.
- Thymidine <=> dTMP. dTMP + H2O <=> Thymidine + Orthophosphate (R01569, EC 3.1.3.5, 3.1.3.89). Catalysed by 5'/3'-nucleotidase: surE; 5'-nucleotidase: STVA_44290.
- 3-Hydroxypimeloyl-CoA <=> 3-Oxopimeloyl-CoA. 3-Hydroxypimeloyl-CoA + NAD+ <=> 3-Oxopimeloyl-CoA + NADH + H+ (R05305, EC 1.1.1.35). Catalysed by 3-hydroxyacyl-CoA dehydrogenase: STVA_08410, STVA_17800.
- 3-Oxopimeloyl-CoA <=> Glutaryl-CoA. 3-Oxopimeloyl-CoA + CoA <=> Glutaryl-CoA + Acetyl-CoA (R05586, EC 2.3.1.16). Catalysed by acetyl-CoA acyltransferase: STVA_17790.
- Biotin <=> Biotinyl-5'-AMP. ATP + Biotin <=> Diphosphate + Biotinyl-5'-AMP (R01074, EC 6.3.4.15). Catalysed by BirA family transcriptional regulator, biotin operon repressor / biotin---[acetyl-CoA-carboxylase] ligase: STVA_28570.
- Biotinyl-5'-AMP <=> Holo-[carboxylase]. Biotinyl-5'-AMP + Apo-[carboxylase] <=> AMP + Holo-[carboxylase] (R05145, EC 6.3.4.15). Catalysed by BirA family transcriptional regulator, biotin operon repressor / biotin---[acetyl-CoA-carboxylase] ligase: STVA_28570.
- (S)-Allantoin <=> (R)(-)-Allantoin (R03925, EC 5.1.99.3). Catalysed by allantoin racemase: STVA_02460, STVA_21090.
- (S)-Ureidoglycolate <=> Urea. (S)-Ureidoglycolate <=> Glyoxylate + Urea (R00776, EC 4.3.2.3). Catalysed by ureidoglycolate lyase: STVA_14600.
- Urea-1-carboxylate <=> CO2. Urea-1-carboxylate + H2O <=> 2 CO2 + 2 Ammonia (R00005, EC 3.5.1.54). Catalysed by allophanate hydrolase: STVA_06300.
- Urea <=> HCO3-. Urea + 2 H2O <=> HCO3- + 2 Ammonia (R13420, EC 3.5.1.5). Catalysed by urease subunit alpha: ureC (STVA_00850); urease subunit gamma/beta: ureAB (STVA_00840).
- HCO3- <=> CO2. HCO3- + H+ <=> CO2 + H2O (R10092, EC 4.2.1.1). Catalysed by carbonic anhydrase: cynT (STVA_14650).
- ADP-glucose <=> alpha-Maltose 1-phosphate. ADP-glucose + D-Glucose 1-phosphate <=> ADP + alpha-Maltose 1-phosphate (R11530, EC 2.4.1.342). Catalysed by alpha-maltose-1-phosphate synthase: STVA_40600.
- alpha-Maltose 1-phosphate <=> Amylose. alpha-Maltose 1-phosphate + Amylose(n) <=> Orthophosphate + Amylose(n+2) (R09994, EC 2.4.99.16). Catalysed by starch synthase (maltosyl-transferring): glgE (STVA_35440).
- Starch <=> Dextrin. Starch <=> Dextrin + Maltose (R02112, EC 3.2.1.1). Catalysed by maltose alpha-D-glucosyltransferase / alpha-amylase: STVA_35450.
- Maltodextrin <=> Maltose. Maltodextrin + H2O <=> Maltose (R11262, EC 3.2.1.1). Catalysed by maltose alpha-D-glucosyltransferase / alpha-amylase: STVA_35450.
- Maltose <=> D-Glucose. Maltose + H2O <=> 2 D-Glucose (R00028, EC 3.2.1.20). Catalysed by alpha-glucosidase: aglA_1, aglA_2, aglA_3.
- Maltose <=> alpha,alpha-Trehalose (R01557, EC 5.4.99.16). Catalysed by maltose alpha-D-glucosyltransferase / alpha-amylase: STVA_35450.
- Maltose <=> D-Glucose. Amylose + n D-Glucose <=> n Maltose (R05196, EC 2.4.1.25). Catalysed by 4-alpha-glucanotransferase: STVA_35490.
- S-Adenosyl-L-homocysteine <=> S-Inosyl-L-homocysteine. S-Adenosyl-L-homocysteine + H2O <=> S-Inosyl-L-homocysteine + Ammonia (R00193, EC 3.5.4.28). Catalysed by 5-methylthioadenosine/S-adenosylhomocysteine deaminase: STVA_19700.
- 4a-Hydroxytetrahydrobiopterin <=> Dihydrobiopterin. 4a-Hydroxytetrahydrobiopterin <=> Dihydrobiopterin + H2O (R04734, EC 4.2.1.96). Catalysed by 4a-hydroxytetrahydrobiopterin dehydratase: STVA_22030.
- Naringenin <=> Naringenin 7-O-beta-D-glucoside. Naringenin 7-O-beta-D-glucoside + H2O <=> Naringenin + beta-D-Glucose (R13081, EC 3.2.1.21). Catalysed by beta-glucosidase: STVA_10650.
- Tyramine <=> 4-Hydroxyphenylacetaldehyde. Tyramine + H2O + Oxygen <=> 4-Hydroxyphenylacetaldehyde + Ammonia + Hydrogen peroxide (R02382, EC 1.4.3.21, 1.4.3.4). Catalysed by monoamine oxidase: STVA_10270; primary-amine oxidase: STVA_26970.
- (2R)-3-Sulfolactate <=> 3-Sulfopyruvate. (2R)-3-Sulfolactate + NADP+ <=> 3-Sulfopyruvate + NADPH + H+ (R07137, EC 1.1.1.338). Catalysed by (2R)-3-sulfolactate dehydrogenase (NADP+): STVA_23970.
- (2R)-3-Sulfolactate <=> Pyruvate. (2R)-3-Sulfolactate <=> Pyruvate + HSO3- (R07633, EC 4.4.1.24). Catalysed by (2R)-sulfolactate sulfo-lyase subunit alpha: STVA_07470; (2R)-sulfolactate sulfo-lyase subunit beta: STVA_07480.
- 1,3-Diaminopropane <=> 3-Aminopropanal. 1,3-Diaminopropane + Oxygen + H2O <=> 3-Aminopropanal + Ammonia + Hydrogen peroxide (R03139, EC 1.4.3.21). Catalysed by primary-amine oxidase: STVA_26970.
- (S)-4-Hydroxymandelonitrile <=> Dhurrin. Dhurrin + H2O <=> (S)-4-Hydroxymandelonitrile + beta-D-Glucose (R10035, EC 3.2.1.21). Catalysed by beta-glucosidase: STVA_10650.
- Sphinganine 1-phosphate <=> Ethanolamine phosphate. Sphinganine 1-phosphate <=> Ethanolamine phosphate + Hexadecanal (R02464, EC 4.1.2.27). Catalysed by sphinganine-1-phosphate aldolase: STVA_18840.
- Reduced FMN <=> FMN. Reduced FMN + NADP+ <=> FMN + NADPH + H+ (R05706, EC 1.5.1.39). Catalysed by FMN reductase [NAD(P)H]: STVA_36340.
- Reduced FMN <=> Prenylated FMNH2. Dimethylallyl phosphate + Reduced FMN <=> Prenylated FMNH2 + Orthophosphate (R11225, EC 2.5.1.129). Catalysed by flavin prenyltransferase: ubiX.
- S-(Hydroxymethyl)glutathione <=> S-Formylglutathione. S-(Hydroxymethyl)glutathione + NAD+ <=> S-Formylglutathione + NADH + H+ (R06983, EC 1.1.1.284). Catalysed by S-(hydroxymethyl)glutathione dehydrogenase / alcohol dehydrogenase: STVA_20900, STVA_26020.
- S-Formylglutathione <=> Formate. S-Formylglutathione + H2O <=> Formate + Glutathione (R00527, EC 3.1.2.12). Catalysed by S-formylglutathione hydrolase: STVA_26030.
- Methylamine <=> N-Methyl-L-glutamate. Methylamine + L-Glutamate <=> Ammonia + N-Methyl-L-glutamate (R01586, EC 2.1.1.21). Catalysed by methylamine---glutamate N-methyltransferase subunit A: STVA_53760; methylamine---glutamate N-methyltransferase subunit B: STVA_53770; methylamine---glutamate N-methyltransferase subunit C: STVA_53780.
- N-Methyl-L-glutamate <=> Formaldehyde. N-Methyl-L-glutamate + Acceptor + H2O <=> L-Glutamate + Formaldehyde + Reduced acceptor (R00609, EC 1.5.99.5). Catalysed by methylglutamate dehydrogenase subunit A: STVA_49700; methylglutamate dehydrogenase subunit B: soxD_3 (STVA_49710); methylglutamate dehydrogenase subunit C: soxA2 (STVA_49720); methylglutamate dehydrogenase subunit D: STVA_49730.
- D-Galacturonate <=> D-Galactaro-1,5-lactone. D-Galacturonate + NAD+ <=> D-Galactaro-1,5-lactone + NADH + H+ (R10841, EC 1.1.1.203). Catalysed by uronate dehydrogenase: STVA_49830.
- D-Galactaro-1,4-lactone <=> 5-Dehydro-4-deoxy-D-glucarate (R10847, EC 5.5.1.27). Catalysed by D-galactarolactone cycloisomerase: STVA_18940, gci_2 (STVA_20350).
- Molybdoenzyme molybdenum cofactor <=> Guanylyl molybdenum cofactor. Molybdoenzyme molybdenum cofactor + GTP <=> Guanylyl molybdenum cofactor + Diphosphate (R11581, EC 2.7.7.77). Catalysed by molybdenum cofactor guanylyltransferase: mobA (STVA_21870).
- Molybdoenzyme molybdenum cofactor <=> Cytidylyl molybdenum cofactor. Molybdoenzyme molybdenum cofactor + CTP <=> Cytidylyl molybdenum cofactor + Diphosphate (R11582, EC 2.7.7.76). Catalysed by molybdenum cofactor cytidylyltransferase: STVA_23590.
- Sarcosine <=> Betaine. 2 S-Adenosyl-L-methionine + Sarcosine <=> 2 S-Adenosyl-L-homocysteine + Betaine (R10061, EC 2.1.1.157). Catalysed by sarcosine/dimethylglycine N-methyltransferase: STVA_54880.
- Dopamine <=> 3,4-Dihydroxyphenylacetaldehyde. Dopamine + H2O + Oxygen <=> 3,4-Dihydroxyphenylacetaldehyde + Ammonia + Hydrogen peroxide (R04300, EC 1.4.3.21, 1.4.3.4). Catalysed by monoamine oxidase: STVA_10270; primary-amine oxidase: STVA_26970.
- 3-Methoxytyramine <=> 3-Methoxy-4-hydroxyphenylacetaldehyde. 3-Methoxytyramine + H2O + Oxygen <=> 3-Methoxy-4-hydroxyphenylacetaldehyde + Hydrogen peroxide + Ammonia (R04890, EC 1.4.3.4). Catalysed by monoamine oxidase: STVA_10270.
- 5-Oxoproline <=> L-Glutamate. ATP + 5-Oxoproline + 2 H2O <=> ADP + Orthophosphate + L-Glutamate (R00251, EC 3.5.2.9). Catalysed by 5-oxoprolinase (ATP-hydrolysing) subunit A: STVA_31080.
- Propanoate <=> Propanoyl-CoA. ATP + Propanoate + CoA <=> ADP + Orthophosphate + Propanoyl-CoA (R00920, EC 6.2.1.13). Catalysed by acetate---CoA ligase (ADP-forming): STVA_21960, STVA_32650, STVA_40170, STVA_47440.
- Propanoate <=> Propanoyl-CoA. ATP + Propanoate + CoA <=> AMP + Diphosphate + Propanoyl-CoA (R00925, EC 6.2.1.1, 6.2.1.17). Catalysed by acetyl-CoA synthetase: acs_2, acsA_1, acsA_2; propionyl-CoA synthetase: acs_1 (STVA_01060).
- Propanoate <=> Propanoyl-CoA. Acetyl-CoA + Propanoate <=> Acetate + Propanoyl-CoA (R00928, EC 2.8.3.1). Catalysed by propionate CoA-transferase: STVA_11650.
- D-Tagatose 6-phosphate <=> D-Tagatose 1,6-bisphosphate. D-Tagatose 6-phosphate + ATP <=> D-Tagatose 1,6-bisphosphate + ADP (R03236, EC 2.7.1.11). Catalysed by ATP-dependent phosphofructokinase / diphosphate-dependent phosphofructokinase: pfkA.
- myo-Inositol 4-phosphate <=> myo-Inositol. myo-Inositol 4-phosphate + H2O <=> myo-Inositol + Orthophosphate (R01186, EC 3.1.3.25). Catalysed by myo-inositol-1(or 4)-monophosphatase: STVA_01340.
- 4-Aminobutyraldehyde <=> 4-Aminobutanoate. 4-Aminobutyraldehyde + NADP+ + H2O <=> 4-Aminobutanoate + NADPH + H+ (R01986, EC 1.2.1.3). Catalysed by aldehyde dehydrogenase (NAD+): STVA_14500, STVA_31420.
- 4-Aminobutyraldehyde <=> 4-Aminobutanoate. 4-Aminobutyraldehyde + NAD+ + H2O <=> 4-Aminobutanoate + NADH + H+ (R02549, EC 1.2.1.3). Catalysed by aldehyde dehydrogenase (NAD+): STVA_14500, STVA_31420.
- N-Methylputrescine <=> 1-Methylpyrrolinium. N-Methylputrescine + Oxygen + H+ <=> 1-Methylpyrrolinium + Hydrogen peroxide + Ammonia (R04027, EC 1.4.3.21). Catalysed by primary-amine oxidase: STVA_26970.
- Putrescine <=> N-Acetylputrescine. Acetyl-CoA + Putrescine <=> CoA + N-Acetylputrescine (R01154, EC 2.3.1.57). Catalysed by diamine N-acetyltransferase: STVA_06810, STVA_46000.
- 5-Hydroxy-N-formylkynurenine <=> 5-Hydroxykynurenine. 5-Hydroxy-N-formylkynurenine + H2O <=> 5-Hydroxykynurenine + Formate (R04911, EC 3.5.1.9). Catalysed by arylformamidase: STVA_12320, STVA_20390, STVA_53380.
- L-Noradrenaline <=> 3,4-Dihydroxymandelaldehyde. L-Noradrenaline + H2O + Oxygen <=> 3,4-Dihydroxymandelaldehyde + Ammonia + Hydrogen peroxide (R02532, EC 1.4.3.4). Catalysed by monoamine oxidase: STVA_10270.
- 3,4-Dihydroxymandelaldehyde <=> L-Adrenaline. L-Adrenaline + H2O + Oxygen <=> 3,4-Dihydroxymandelaldehyde + Methylamine + Hydrogen peroxide (R02919, EC 1.4.3.4). Catalysed by monoamine oxidase: STVA_10270.
- L-Metanephrine <=> 3-Methoxy-4-hydroxyphenylglycolaldehyde. L-Metanephrine + H2O + Oxygen <=> 3-Methoxy-4-hydroxyphenylglycolaldehyde + Hydrogen peroxide + Methylamine (R04894, EC 1.4.3.4). Catalysed by monoamine oxidase: STVA_10270.
- 3,4-Dihydroxymandelaldehyde <=> 3,4-Dihydroxyphenylethyleneglycol. 3,4-Dihydroxyphenylethyleneglycol + NAD+ <=> 3,4-Dihydroxymandelaldehyde + NADH + H+ (R04880, EC 1.1.1.1). Catalysed by S-(hydroxymethyl)glutathione dehydrogenase / alcohol dehydrogenase: STVA_20900, STVA_26020; alcohol dehydrogenase, propanol-preferring: STVA_19270.
- L-Normetanephrine <=> 3-Methoxy-4-hydroxyphenylglycolaldehyde. L-Normetanephrine + H2O + Oxygen <=> 3-Methoxy-4-hydroxyphenylglycolaldehyde + Ammonia + Hydrogen peroxide (R04893, EC 1.4.3.4). Catalysed by monoamine oxidase: STVA_10270.
- Creatinine <=> Creatine. Creatinine + H2O <=> Creatine (R01884, EC 3.5.2.10). Catalysed by creatinine amidohydrolase: STVA_26080, STVA_50640.
- N-Methylhydantoin <=> N-Carbamoylsarcosine. ATP + N-Methylhydantoin + 2 H2O <=> ADP + Orthophosphate + N-Carbamoylsarcosine (R03187, EC 3.5.2.14). Catalysed by N-methylhydantoinase A: STVA_02520, STVA_07270, STVA_08980, STVA_09060, STVA_10710, STVA_15210, hyuA_3 (STVA_17270), STVA_17850, STVA_21050, STVA_22540, STVA_25030, STVA_29770, STVA_33090, STVA_40810; N-methylhydantoinase B: STVA_02560, STVA_07260, STVA_08970, STVA_09050, STVA_10700, STVA_15220, hyuB (STVA_17260), STVA_17860, STVA_21060, STVA_22530, STVA_25040, STVA_29780, STVA_33080, STVA_40870.
- L-Glutamate 5-semialdehyde <=> L-Glutamate. L-Glutamate 5-semialdehyde + NAD+ + H2O <=> L-Glutamate + NADH + H+ (R00245, EC 1.2.1.88). Catalysed by RHH-type transcriptional regulator, proline utilization regulon repressor / proline dehydrogenase / delta 1-pyrroline-5-carboxylate dehydrogenase: putA.
- 3'-Phosphoadenylyl sulfate <=> Adenylyl sulfate. 3'-Phosphoadenylyl sulfate + H2O <=> Adenylyl sulfate + Orthophosphate (R00508, EC 3.1.3.7). Catalysed by 3'(2'), 5'-bisphosphate nucleotidase: STVA_40630.
- Parapyruvate <=> Pyruvate. Parapyruvate <=> 2 Pyruvate (R00008, EC 4.1.3.17). Catalysed by 4-hydroxy-4-methyl-2-oxoglutarate aldolase: STVA_31790.
- UDP-L-arabinose <=> UDP-L-arabinofuranose (R09009, EC 5.4.99.9). Catalysed by UDP-galactopyranose mutase: STVA_15900.
- sn-Glycerol 3-phosphate <=> Glycerone phosphate. sn-Glycerol 3-phosphate + NAD+ <=> Glycerone phosphate + NADH + H+ (R00842, EC 1.1.1.94). Catalysed by glycerol-3-phosphate dehydrogenase (NAD(P)+): gpsA (STVA_38820).
- sn-Glycerol 3-phosphate <=> Glycerone phosphate. sn-Glycerol 3-phosphate + NADP+ <=> Glycerone phosphate + NADPH + H+ (R00844, EC 1.1.1.94). Catalysed by glycerol-3-phosphate dehydrogenase (NAD(P)+): gpsA.
- sn-Glycerol 3-phosphate <=> Glycerol. ATP + Glycerol <=> ADP + sn-Glycerol 3-phosphate (R00847, EC 2.7.1.30). Catalysed by glycerol kinase: glpK1 (STVA_23260).
- sn-Glycerol 3-phosphate <=> Glycerone phosphate. sn-Glycerol 3-phosphate + FAD <=> Glycerone phosphate + FADH2 (R00848, EC 1.1.5.3). Catalysed by glycerol-3-phosphate dehydrogenase: STVA_33520; glycerol-3-phosphate dehydrogenase subunit C: STVA_03400.
- sn-Glycerol 3-phosphate <=> 1-Acyl-sn-glycerol 3-phosphate. Acyl phosphate + sn-Glycerol 3-phosphate <=> 1-Acyl-sn-glycerol 3-phosphate + Orthophosphate (R12241, EC 2.3.1.275). Catalysed by acyl phosphate:glycerol-3-phosphate acyltransferase: plsY (STVA_19830).
- 1,2-Diacyl-sn-glycerol <=> Phosphatidate. ATP + 1,2-Diacyl-sn-glycerol <=> ADP + Phosphatidate (R02240, EC 2.7.1.107). Catalysed by diacylglycerol kinase (ATP): STVA_32810.
- 1-Aminocyclopropane-1-carboxylate <=> 2-Oxobutanoate. 1-Aminocyclopropane-1-carboxylate + H2O <=> 2-Oxobutanoate + Ammonia (R00997, EC 3.5.99.7). Catalysed by 1-aminocyclopropane-1-carboxylate deaminase: acdS (STVA_41040).
- CDP-diacylglycerol <=> Phosphatidylglycerophosphate. CDP-diacylglycerol + sn-Glycerol 3-phosphate <=> CMP + Phosphatidylglycerophosphate (R01801, EC 2.7.8.5). Catalysed by CDP-diacylglycerol---glycerol-3-phosphate 3-phosphatidyltransferase: STVA_51470.
- Phosphatidylglycerophosphate <=> Phosphatidylglycerol. Phosphatidylglycerophosphate + H2O <=> Phosphatidylglycerol + Orthophosphate (R02029, EC 3.1.3.27). Catalysed by phosphatidylglycerophosphatase A: STVA_29300.
- CDP-diacylglycerol + Phosphatidylglycerol <=> Cardiolipin. Phosphatidylglycerol + CDP-diacylglycerol <=> Cardiolipin + CMP (R02030, EC 2.7.8.41). Catalysed by cardiolipin synthase (CMP-forming): STVA_17550, STVA_45930.
- Cardiolipin <=> Phosphatidylglycerol. 2 Phosphatidylglycerol <=> Cardiolipin + Glycerol (R07390, EC 2.7.8.-). Catalysed by cardiolipin synthase A/B: STVA_17900.
- Cardiolipin <=> Phosphatidylglycerol. Phosphatidylglycerol + Phosphatidylethanolamine <=> Cardiolipin + Ethanolamine (R11062, EC 2.7.8.-). Catalysed by cardiolipin synthase C: STVA_32310.
- D-Glucose 6-phosphate <=> D-Glucose. ATP + D-Glucose <=> ADP + D-Glucose 6-phosphate (R00299, EC 2.7.1.2). Catalysed by glucokinase: glk; glucokinase: STVA_19180.
- D-Glucose 6-phosphate <=> D-Fructose 6-phosphate (R00771, EC 5.3.1.9). Catalysed by glucose-6-phosphate isomerase: STVA_52610.
- D-Ornithine <=> 5-Amino-2-oxopentanoic acid. D-Ornithine + 2-Oxo acid <=> 5-Amino-2-oxopentanoic acid + D-Amino acid (R02459, EC 2.6.1.21). Catalysed by D-alanine transaminase: STVA_29390.
- Glutathione <=> Cys-Gly. Glutathione + H2O <=> Cys-Gly + L-Glutamate (R00494, EC 3.4.19.13). Catalysed by gamma-glutamyltranspeptidase / glutathione hydrolase: ggt_1 (STVA_02860), ggt_2 (STVA_06750), STVA_10970, ggt_3 (STVA_13710), STVA_13880, STVA_20630, ggt_4 (STVA_21290), ggt_5 (STVA_25110), ggt_6 (STVA_40080), STVA_40800, ggt_7 (STVA_43110), STVA_47560, STVA_48320.
- Cys-Gly <=> Glycine + L-Cysteine. Cys-Gly + H2O <=> L-Cysteine + Glycine (R00899, EC 3.4.11.1, 3.4.11.2). Catalysed by leucyl aminopeptidase: pepA (STVA_17480), STVA_37300; aminopeptidase N: pepN (STVA_34080).
- Glutathione <=> (5-L-Glutamyl)-L-amino acid. Glutathione + L-Amino acid <=> Cys-Gly + (5-L-Glutamyl)-L-amino acid (R01262, EC 2.3.2.2). Catalysed by gamma-glutamyltranspeptidase / glutathione hydrolase: ggt_1, ggt_2, STVA_10970, ggt_3, STVA_13880, STVA_20630, ggt_4, ggt_5, ggt_6, STVA_40800, ggt_7, STVA_47560, STVA_48320.
- Glutathione <=> R-S-Glutathione. RX + Glutathione <=> Halide + R-S-Glutathione (R03522, EC 2.5.1.18). Catalysed by glutathione S-transferase: STVA_02030, STVA_12170, STVA_17170, STVA_19930, gst_1 (STVA_22180), STVA_24250, gst5 (STVA_27740), gst1 (STVA_28730), STVA_32190, gst_2 (STVA_32340), STVA_36710, STVA_37310, STVA_39130, STVA_40180, STVA_40220, STVA_50220, STVA_50680.
- R-S-Glutathione <=> R-S-Cysteinylglycine. R-S-Glutathione + H2O <=> R-S-Cysteinylglycine + L-Glutamate (R03916, EC 2.3.2.2). Catalysed by gamma-glutamyltranspeptidase / glutathione hydrolase: ggt_1, ggt_2, STVA_10970, ggt_3, STVA_13880, STVA_20630, ggt_4, ggt_5, ggt_6, STVA_40800, ggt_7, STVA_47560, STVA_48320.
- R-S-Cysteinylglycine <=> S-Substituted L-cysteine. R-S-Cysteinylglycine + H2O <=> S-Substituted L-cysteine + Glycine (R04951, EC 3.4.11.1, 3.4.11.2). Catalysed by leucyl aminopeptidase: pepA, STVA_37300; aminopeptidase N: pepN.
- Glutathione disulfide <=> Glutathione. 2 Glutathione + NADP+ <=> Glutathione disulfide + NADPH + H+ (R00115, EC 1.8.1.7). Catalysed by glutathione reductase (NADPH): STVA_12880.
- Glutathione <=> 5-Oxoproline + Cys-Gly. Glutathione <=> Cys-Gly + 5-Oxoproline (R11861, EC 4.3.2.7). Catalysed by glutathione-specific gamma-glutamylcyclotransferase: STVA_01930, STVA_02590.
- Glutathione disulfide <=> Glutathione. Hydrogen peroxide + 2 Glutathione <=> Glutathione disulfide + 2 H2O (R00274, EC 1.11.1.9). Catalysed by glutathione peroxidase: STVA_02930.
- Glutathione disulfide <=> Glutathione. 2 Glutathione + ROOH <=> Glutathione disulfide + H2O + ROH (R12578, EC 1.11.1.27). Catalysed by glutaredoxin/glutathione-dependent peroxiredoxin: STVA_51540.
- L-Fuculose 1-phosphate <=> Glycerone phosphate. L-Fuculose 1-phosphate <=> Glycerone phosphate + (S)-Lactaldehyde (R02262, EC 4.1.2.17). Catalysed by L-fuculose-phosphate aldolase: STVA_08860, STVA_10000.
- L-Fucose <=> L-Fucono-1,5-lactone. L-Fucose + NAD+ <=> L-Fucono-1,5-lactone + NADH + H+ (R08926, EC 1.1.1.122). Catalysed by D-threo-aldose 1-dehydrogenase: STVA_11660.
- (R)-2,3-Dihydroxypropane-1-sulfonate <=> (2R)-3-Sulfolactate. (R)-2,3-Dihydroxypropane-1-sulfonate + 2 NAD+ + H2O <=> (2R)-3-Sulfolactate + 2 NADH + 2 H+ (R09545, EC 1.1.1.308). Catalysed by sulfopropanediol 3-dehydrogenase: hisD_2 (STVA_44230).
- Nitroalkane <=> Nitrite. Ethylnitronate + Oxygen + Reduced FMN <=> Acetaldehyde + Nitrite + FMN + H2O (R00025, EC 1.13.12.16). Catalysed by nitronate monooxygenase: STVA_29680.
- Peptide <=> L-Proline. Peptide + H2O <=> L-Proline + Peptide (R00135, EC 3.4.11.5). Catalysed by proline iminopeptidase: STVA_52300.
- (R)-Malate <=> Pyruvate. (R)-Malate + NAD+ <=> Pyruvate + CO2 + NADH + H+ (R00215, EC 1.1.1.83). Catalysed by tartrate dehydrogenase/decarboxylase / D-malate dehydrogenase: STVA_01760.
- 4-Carboxy-4-hydroxy-2-oxoadipate <=> Oxaloacetate. 4-Carboxy-4-hydroxy-2-oxoadipate <=> Oxaloacetate + Pyruvate (R00350, EC 4.1.3.17). Catalysed by 4-hydroxy-4-methyl-2-oxoglutarate aldolase: STVA_31790.
- L-Asparagine <=> L-Aspartate. L-Asparagine + H2O <=> L-Aspartate + Ammonia (R00485, EC 3.5.1.1). Catalysed by L-asparaginase: ansZ (STVA_38270).
- L-Asparagine <=> L-Aspartate. ATP + L-Aspartate + L-Glutamine + H2O <=> AMP + Diphosphate + L-Asparagine + L-Glutamate (R00578, EC 6.3.5.4). Catalysed by asparagine synthase (glutamine-hydrolysing): STVA_14130.
- ITP <=> IMP. ITP + H2O <=> IMP + Diphosphate (R00720, EC 3.6.1.66). Catalysed by XTP/dITP diphosphohydrolase: STVA_54000; nucleoside triphosphate diphosphatase: STVA_29470.
- ITP <=> IDP. ATP + IDP <=> ADP + ITP (R00722, EC 2.7.4.6). Catalysed by nucleoside-diphosphate kinase: ndk.
- Ethanol <=> Acetaldehyde. Ethanol + NAD+ <=> Acetaldehyde + NADH + H+ (R00754, EC 1.1.1.1). Catalysed by S-(hydroxymethyl)glutathione dehydrogenase / alcohol dehydrogenase: STVA_20900, STVA_26020; alcohol dehydrogenase, propanol-preferring: STVA_19270.
- Dolichyl phosphate D-mannose <=> GDP-mannose + Dolichyl phosphate. GDP-mannose + Dolichyl phosphate <=> GDP + Dolichyl phosphate D-mannose (R01009, EC 2.4.1.83). Catalysed by dolichol-phosphate mannosyltransferase: STVA_38640.
- D-Ribose <=> D-Ribose 5-phosphate. ATP + D-Ribose <=> ADP + D-Ribose 5-phosphate (R01051, EC 2.7.1.15). Catalysed by ribokinase: rbsK (STVA_06130).
- O-Acetyl-L-homoserine <=> L-Homocysteine. O-Acetyl-L-homoserine + Hydrogen sulfide <=> L-Homocysteine + Acetate (R01287, EC 2.5.1.49). Catalysed by O-acetylhomoserine (thiol)-lyase: cysD_1, STVA_27470.
- Phenyllactate <=> Phenylpyruvate. Phenyllactate + NAD+ <=> Phenylpyruvate + NADH + H+ (R01370, EC 1.1.1.237). Catalysed by hydroxycarboxylate dehydrogenase B: STVA_34900, STVA_51100.

This pathway is Metabolic pathways - Allostella vacuolata.
KEGG pathway svc01100
